One subsystem of GCA_002925905.1 (dienerlab/2026_strain_course), a genome-scale metabolic model of an organism or community that the file does not name: 10 reactions and 5 genes.

- ATP + Glucose-1-phosphate ⇌ PPi + ADPglucose in the cytosol. ATP:alpha-D-glucose-1-phosphate adenylyltransferase (EC 2.7.7.27), encoded by PRDB01000004_1_424.
- ADPglucose + glycogen(n-1) → ADP + Glycogen in the cytosol. glycogen synthase (ADPGlc) (EC 2.4.1.21), encoded by PRDB01000004_1_423.
- Amylose ⇌ Glycogen in the cytosol. 1,4-alpha-glucan branching enzyme (EC 2.4.1.18), encoded by PRDB01000004_1_426.
- Glucose-1-phosphate ⇌ D-glucose-6-phosphate in the cytosol. alpha-D-Glucose 1-phosphate 1,6-phosphomutase (EC 5.4.2.2), encoded by PRDB01000008_1_60.
- Ribose 1-phosphate ⇌ ribose-5-phosphate in the cytosol. D-Ribose 1,5-phosphomutase (EC 5.4.2.2), encoded by PRDB01000001_1_932 or PRDB01000008_1_60.
- alpha-D-Hexose 1-phosphate ⇌ alpha-D-Hexose 6-phosphate in the cytosol. alpha-D-Hexose 1-phosphate 1,6-phosphomutase (EC 5.4.2.2), encoded by PRDB01000008_1_60.
- branching glycogen → Glycogen in the cytosol. 1,4-alpha-glucan branching enzyme (glycogen -> bglycogen) (EC 2.4.1.18), encoded by PRDB01000004_1_426.
- Glucose-1-phosphate ⇌ beta-D-Glucose 6-phosphate in the cytosol. alpha-D-glucose 1,6-phosphomutase (EC 5.4.2.2), encoded by PRDB01000008_1_60.
- Ribose 1-phosphate ⇌ alpha-D-Ribose 5-phosphate in the cytosol. D-Ribose 1,5-phosphomutase (EC 5.4.2.2), encoded by PRDB01000001_1_932 or PRDB01000008_1_60.
- H2O + 4 ATP + 4 Glucose-1-phosphate → 4 PPi + 4 ADP + glycogen(n-1) in the cytosol. rxn90051_c0 (EC 2.4.1.21), encoded by PRDB01000004_1_423.

Subsystem: glycogen biosynthesis I (from ADP-D-Glucose)